AGORA2 Shigella dysenteriae 1617: Pentose and glucuronate interconversions
Organism: Shigella dysenteriae 1617
8 reactions and 9 genes.

- D-ribulose 5-phosphate(2-) <-> D-Arabinose 5-phosphate in the cytosol. arabinose-5-phosphate isomerase (EC 5.3.1.13), encoded by SD1617_RS09545.
- D-Altronate -> 2-Dehydro-3-deoxy-D-gluconate + H2O in the cytosol. altronate hydrolase (EC 4.2.1.7), encoded by SD1617_RS08985.
- 2-Dehydro-3-deoxy-D-gluconate + ATP -> 2-Dehydro-3-deoxy-D-gluconate 6-phosphate + ADP + H+ in the cytosol. 2-dehydro-3-deoxygluconokinase (EC 2.7.1.178, 2.7.1.45), encoded by SD1617_RS19045.
- L-arabinose <-> L-Ribulose in the cytosol. L-arabinose isomerase (EC 5.3.1.4), encoded by SD1617_RS17885.
- 3-keto-L-gulonate-6-phosphate + H+ -> CO2 + L-Xylulose 5-phosphate in the cytosol. 3-keto-L-gulonate 6-phosphate decarboxylase (EC 4.1.1.85), encoded by SD1617_RS20120.
- L-Ribulose 5-phosphate <-> L-Xylulose 5-phosphate in the cytosol. L-ribulose-5-phosphate 3-epimerase (EC 5.1.3.22, 5.-.-.-), encoded by 754093.3.2541_38.peg or 754093.3.4582_37.peg.
- L-Ribulose 5-phosphate <-> D-xylulose 5-phosphate(2-) in the cytosol. L-ribulose-phosphate 4-epimerase (EC 5.1.3.4), encoded by SD1617_RS17890.
- ATP + L-xylulose <-> ADP + H+ + L-Xylulose 1-phosphate in the cytosol. Rhamnulokinase (EC 2.7.1.5), encoded by SD1617_RS01365.

Genes: SD1617_RS09545, SD1617_RS08985, SD1617_RS17885, SD1617_RS19045, SD1617_RS20120, 754093.3.2541_38.peg, 754093.3.4582_37.peg, SD1617_RS17890, SD1617_RS01365